# Cardiolipin Biosynthesis CL(i-12:0/i-15:0/a-13:0/i-12:0)[rac] (SMP0509740)

Organism: Mus musculus
Category: Metabolite Pathway / Metabolic

## Reactions among these elements
1. Dihydroxyacetone phosphate + NADH => Glycerol 3-phosphate + NAD; catalyst: Glycerol-3-phosphate dehydrogenase [NAD(+)], cytoplasmic (Gpd1)
2. Isododecanoyl-CoA + Glycerol 3-phosphate => Coenzyme A + LysoPA(i-12:0/0:0); catalyst: Glycerol-3-phosphate acyltransferase
3. LysoPA(i-12:0/0:0) + Isopentadecanoyl-CoA => PA(i-12:0/i-15:0) + Coenzyme A; catalyst: 1-Acyl-sn-glycerol-3-phosphate acyltransferase epsilon
4. Cytidine triphosphate + PA(i-12:0/i-15:0) => Pyrophosphate + CDP-DG(i-12:0/i-15:0); catalyst: Phosphatidate cytidylyltransferase 2
5. CDP-DG(i-12:0/i-15:0) + Glycerol 3-phosphate => PGP(i-12:0/i-15:0) + Cytidine monophosphate; catalyst: CDP-diacylglycerol--glycerol-3-phosphate 3-phosphatidyltransferase, mitochondrial

## Proteins
Glycerol-3-phosphate dehydrogenase [NAD(+)], cytoplasmic (Gpd1, P13707); Glycerol-3-phosphate dehydrogenase [NAD(+)], cytoplasmic (Gpd1, Q5DTS5); 1-Acyl-sn-glycerol-3-phosphate acyltransferase epsilon (Agpat5, Q9D1E8); 1-acyl-sn-glycerol-3-phosphate acyltransferase epsilon (Agpat5, Q8CGN6); Phosphatidate cytidylyltransferase 2 (Cds2, Q99L43); Phosphatidate cytidylyltransferase 2 (Cds2, Q6NSU1); CDP-diacylglycerol--glycerol-3-phosphate 3-phosphatidyltransferase, mitochondrial (Pgs1, Q8BHF7); CDP-diacylglycerol--glycerol-3-phosphate 3-phosphatidyltransferase, mitochondrial (Pgs1, Q8R4R7); Phosphatidylglycerophosphatase and protein-tyrosine phosphatase 1 (Ptpmt1, Q66GT5); Phosphatidylglycerophosphatase and protein-tyrosine phosphatase 1 (Ptpmt1, Q9D622); Glycerol-3-phosphate acyltransferase; Cardiolipin synthase

## Genes in the diagram
Gpam, Crls1

## Metabolites
CDP-DG(a-13:0/i-12:0); CDP-DG(i-12:0/i-15:0); Coenzyme A; Cytidine monophosphate; Cytidine triphosphate; Dihydroxyacetone phosphate; Glycerol 3-phosphate; Hydrogen Ion; Isododecanoyl-CoA; Isopentadecanoyl-CoA; LysoPA(i-12:0/0:0); NAD; NADH; PA(i-12:0/i-15:0); PG(16:0/16:0); PGP(i-12:0/i-15:0); Phosphate; Pyrophosphate; Water

## Summary
Cardiolipin (CL) is an important component of the inner mitochondrial membrane where it constitutes about 20% of the total lipid composition. It is essential for the optimal function of numerous enzymes that are involved in mitochondrial energy metabolism (Wikipedia). Cardiolipin biosynthesis occurs mainly in the mitochondria, but there also exists an alternative synthesis route for CDP-diacylglycerol that takes place in the endoplasmic reticulum. This second route may supplement this pathway. All membrane-localized enzymes are coloured dark green in the image. First, dihydroxyacetone phosphate (or glycerone phosphate) from glycolysis is used by the cytosolic enzyme glycerol-3-phosphate dehydrogenase [NAD(+)] to synthesize sn-glycerol 3-phosphate. Second, the mitochondrial outer membrane enzyme glycerol-3-phosphate acyltransferase esterifies an acyl-group to the sn-1 position of sn-glycerol 3-phosphate to form 1-acyl-sn-glycerol 3-phosphate (lysophosphatidic acid or LPA). Third, the enzyme 1-acyl-sn-glycerol-3-phosphate acyltransferase converts LPA into phosphatidic acid (PA or 1,2-diacyl-sn-glycerol 3-phosphate) by esterifying an acyl-group to the sn-2 position of the glycerol backbone. PA is then transferred to the inner mitochondrial membrane to continue cardiolipin synthesis. Fourth, magnesium-dependent phosphatidate cytidylyltransferase catalyzes the conversion of PA into CDP-diacylglycerol. Fifth, CDP-diacylglycerol--glycerol-3-phosphate 3-phosphatidyltransferase synthesizes phosphatidylglycerophosphate (PGP). Sixth, phosphatidylglycerophosphatase and protein-tyrosine phosphatase dephosphorylates PGP to form phosphatidylglycerol (PG). Last, cardiolipin synthase catalyzes the synthesis of cardiolipin by transferring a phosphatidyl group from a second CDP-diacylglycerol to PG. It requires a divalent metal cation cofactor.

## References
PMID 3027100, PMID 3755721, PMID 3015943, PMID 1721057, PMID 16682971, PMID 16141072